pyruvate fermentation to (R)-acetoin II in an organism or community that the file does not name
Subsystem of GCA_000024945.1 (dienerlab/2026_strain_course), a genome-scale metabolic model of an organism or community that the file does not name. It holds 7 reactions and 3 genes.

1. pyruvate:pyruvate acetaldehydetransferase (decarboxylating), EC 2.2.1.6
   H+ + 2 Pyruvate → CO2 + ALCTT  (cytosol)
   Genes: CP001820_1_1314 or CP001820_1_1440 or CP001820_1_956
   KEGG R00006; MetaNetX MNXR106335

2. 2-Acetolactate pyruvate-lyase (carboxylating), EC 2.2.1.6
   ALCTT + TPP ⇌ Pyruvate + 2-Hydroxyethyl-ThPP  (cytosol)
   Genes: CP001820_1_1314 or CP001820_1_1440 or CP001820_1_956
   KEGG R03050; MetaNetX MNXR107912

3. pyruvate:thiamin diphosphate acetaldehydetransferase (decarboxylating), EC 2.2.1.6
   H+ + Pyruvate + TPP → CO2 + 2-Hydroxyethyl-ThPP  (cytosol)
   Genes: CP001820_1_1314 or CP001820_1_1440 or CP001820_1_956
   KEGG R00014; MetaNetX MNXR102428

4. (S)-2-Aceto-2-hydroxybutanoate pyruvate-lyase (carboxylating), EC 2.2.1.6
   2-Hydroxyethyl-ThPP + 2-Oxobutyrate ⇌ TPP + 2-Aceto-2-hydroxybutanoate  (cytosol)
   Genes: CP001820_1_1314 or CP001820_1_1440 or CP001820_1_956

5. (S)-2-Acetolactate pyruvate-lyase (carboxylating), EC 2.2.1.6
   TPP + (2S)-2-hydroxy-2-methyl-3-oxobutanoate ⇌ Pyruvate + 2-Hydroxyethyl-ThPP  (cytosol)
   Genes: CP001820_1_1314 or CP001820_1_1440 or CP001820_1_956

6. pyruvate:2-oxobutanoate acetaldehydetransferase (decarboxylating), EC 2.2.1.6
   H+ + Pyruvate + 2-Oxobutyrate → CO2 + 2-Aceto-2-hydroxybutanoate  (cytosol)
   Genes: CP001820_1_1314 or CP001820_1_1440 or CP001820_1_956

7. pyruvate:pyruvate acetaldehydetransferase (decarboxylating), EC 2.2.1.6
   H+ + 2 Pyruvate → CO2 + (2S)-2-hydroxy-2-methyl-3-oxobutanoate  (cytosol)
   Genes: CP001820_1_1314 or CP001820_1_1440 or CP001820_1_956

Genes: CP001820_1_1314, CP001820_1_1440, CP001820_1_956